Porphyrin and chlorophyll metabolism in Chlamydia pneumoniae CWL029
Subsystem of KBase model GCF_000008745.1, a genome-scale metabolic model of Chlamydia pneumoniae CWL029. It holds 21 reactions and 9 genes.
The model file names no subsystems; reactions are grouped by the subsystem or pathway that their identifiers have in BiGG, VMH, KEGG or MetaCyc, so a group may be only a fragment of its pathway.

1. Uroporphyrinogen I carboxy-lyase, EC 4.1.1.37
   4 H+ + UroporphyrinogenI <-> 4 CO2 + CoproporphyrinogenI  (cytosol)
   Genes: CPn0890

2. 5-aminolevulinate hydro-lyase (adding 5-aminolevulinate and cyclizing; porphobilinogen-forming), EC 4.2.1.24
   2 5-Aminolevulinate -> 2 H2O + H+ + Porphobilinogen  (cytosol)
   Genes: CPn0744

3. porphobilinogen:(4-[2-carboxyethyl]-3-[carboxymethyl]pyrrol-2-yl)methyltransferase (hydrolysing), EC 2.5.1.61, 4.3.1.8
   H2O + 4 Porphobilinogen -> 4 NH3 + Hydroxymethylbilane  (cytosol)
   Genes: CPn0052

4. Hydroxymethylbilane hydro-lyase(cyclizing), EC 4.2.1.75
   Hydroxymethylbilane -> H2O + UroporphyrinogenIII  (cytosol)

5. Uroporphyrinogen-III carboxy-lyase, EC 4.1.1.37
   4 H+ + UroporphyrinogenIII <-> 4 CO2 + CoproporphyrinogenIII  (cytosol)
   Genes: CPn0890

6. coproporphyrinogen-III:S-adenosyl-L-methionine oxidoreductase(decarboxylating), EC 1.3.98.3, 1.3.99.22
   2 S-Adenosyl-L-methionine + CoproporphyrinogenIII <-> 2 CO2 + 2 L-Methionine + ProtoporphyrinogenIX + 2 5'-Deoxyadenosine  (cytosol)
   Genes: CPn0889

7. Protoporphyrinogen-IX:oxygen oxidoreductase, EC 1.3.3.4
   3 O2 + 2 ProtoporphyrinogenIX <-> 6 H2O + 2 Protoporphyrin  (cytosol)
   Genes: CPn0888

8. protoheme ferro-lyase (protoporphyrin-forming), EC 4.99.1.1
   Protoporphyrin + Fe2+ <-> Heme + 2 H+  (cytosol)
   Genes: CPn0603

9. S-Adenosyl-L-methionine:uroporphyrin-III C-methyltransferase, EC 2.1.1.107
   2 S-Adenosyl-L-methionine + UroporphyrinogenIII -> 2 S-Adenosyl-homocysteine + H+ + Precorrin 2  (cytosol)

10. S-Adenosyl-L-methionine:uroporphyrin-III C-methyltransferase, EC 1.3.1.76
   NAD + Precorrin 2 -> NADH + 2 H+ + Sirohydrochlorin  (cytosol)

11. S-Adenosyl-L-methionine:uroporphyrin-III C-methyltransferase, EC 4.99.1.4
   Sirohydrochlorin + Fe2+ -> 2 H+ + Siroheme  (cytosol)

12. (S)-4-Amino-5-oxopentanoate 4,5-aminomutase, EC 5.4.3.8
   5-Aminolevulinate <-> L-Glutamate1-semialdehyde  (cytosol)
   Genes: CPn0138

13. L-glutamate-semialdehyde: NADP+ oxidoreductase(L-glutamyl-tRNA(Glu)-forming), EC 1.2.1.70
   NADPH + H+ + L-Glutamyl-tRNA-Glu <-> NADP + L-Glutamate1-semialdehyde + tRNA-Glu  (cytosol)
   Genes: CPn0714

14. L-Glutamate:tRNA(Glu) ligase (AMP-forming), EC 6.1.1.17, 6.1.1.24
   ATP + L-Glutamate + tRNA-Glu -> PPi + AMP + H+ + L-Glutamyl-tRNA-Glu  (cytosol)
   Genes: CPn0560

15. Nicotinate-nucleotide:dimethylbenzimidazole phospho-D-ribosyltransferase, EC 2.4.2.21
   Nicotinate ribonucleotide + Dimethylbenzimidazole -> H+ + Niacin + alpha-Ribazole 5'-phosphate  (cytosol)

16. alpha-ribazole 5-phosphate phosphatase, EC 3.1.3.73
   H2O + alpha-Ribazole 5'-phosphate -> Phosphate + alpha-Ribazole  (cytosol)

17. Adenosylcobalamin 5'-phosphate synthase, EC 2.7.8.26
   alpha-Ribazole + Adenosylcobinamide-GDP -> H+ + GMP + Calomide  (cytosol)

18. ATP:cobinamide Cobeta-adenosyltransferase, EC 2.5.1.17
   ATP + H+ + Cobinamide -> Triphosphate + Adenosyl cobinamide  (cytosol)

19. Adenosyl cobinamide kinase, EC 2.7.1.156
   ATP + Adenosyl cobinamide -> ADP + H+ + Adenosyl cobinamide phosphate  (cytosol)

20. Adenosyl cobinamide phosphate guanyltransferase, EC 2.7.7.62
   GTP + Adenosyl cobinamide phosphate -> PPi + H+ + Adenosylcobinamide-GDP  (cytosol)

21. Fe(II):oxygen oxidoreductase, EC 1.16.3.1
   2 H2O + 4 fe3 -> O2 + 4 H+ + 4 Fe2+  (cytosol)

Genes: CPn0890, CPn0052, CPn0560, CPn0744, CPn0138, CPn0889, CPn0888, CPn0714, CPn0603